One subsystem of KBase model GCF_000341355.1, a genome-scale metabolic model of Bartonella australis AUST/NH1: 9 reactions and 5 genes.
The model file names no subsystems; reactions are grouped by the subsystem or pathway that their identifiers have in BiGG, VMH, KEGG or MetaCyc, so a group may be only a fragment of its pathway.

- H2O + Nicotinamide -> NH3 + Niacin in the cytosol. Nicotinamide amidohydrolase (EC 3.5.1.19, 3.5.1.4), encoded by BANH1_RS04550.
- PPi + Nicotinate ribonucleotide <-> PRPP + Niacin in the cytosol. Nicotinate D-ribonucleotide:diphosphate phosphoribosyltransferase (EC 2.4.2.11), encoded by BANH1_RS00495.
- H+ + PRPP + Quinolinate -> CO2 + PPi + Nicotinate ribonucleotide in the cytosol. Nicotinate-nucleotide:pyrophosphate phosphoribosyltransferase (carboxylating) (EC 2.4.2.19), no gene assigned.
- ATP + Nicotinate ribonucleotide <-> PPi + Deamido-NAD in the cytosol. ATP:nicotinamide-nucleotide adenylyltransferase (EC 2.7.7.1, 2.7.7.18), encoded by BANH1_RS01525.
- H2O + ATP + L-Glutamine + Deamido-NAD -> NAD + PPi + AMP + L-Glutamate + 2 H+ in the cytosol. Deamido-NAD+:L-glutamine amido-ligase (AMP-forming) (EC 6.3.5.1), encoded by BANH1_RS02985.
- ATP + NH3 + Deamido-NAD -> NAD + PPi + AMP + 2 H+ in the cytosol. deamido-NAD+:ammonia ligase (AMP-forming) (EC 6.3.1.5, 6.3.5.1), encoded by BANH1_RS02985.
- ATP + NAD <-> NADP + ADP + H+ in the cytosol. ATP:NAD+ 2'-phosphotransferase (EC 2.7.1.23), encoded by BANH1_RS03000.
- O2 + L-Aspartate -> H2O2 + H+ + Iminoaspartate in the cytosol. L-aspartate:oxygen oxidoreductase (EC 1.4.3.16), no gene assigned.
- Glycerone-phosphate + Iminoaspartate -> 2 H2O + Phosphate + Quinolinate in the cytosol. glycerone phosphate:iminosuccinate alkyltransferase (cyclizing) (EC 2.5.1.72), no gene assigned.

Genes: BANH1_RS02985, BANH1_RS04550, BANH1_RS01525, BANH1_RS00495, BANH1_RS03000

Subsystem: Nicotinate and nicotinamide metabolism